Alternate Carbon Metabolism in Helicobacter winghamensis ATCC BAA 430
Subsystem of EMBL GEMs Helicobacter winghamensis ATCC BAA 430, a genome-scale metabolic model of Helicobacter winghamensis ATCC BAA 430. It holds 21 reactions and 13 genes.
The model file names no subsystems; reactions are grouped by the subsystem or pathway that their identifiers have in BiGG, VMH, KEGG or MetaCyc, so a group may be only a fragment of its pathway.

1. Arabinose-5-phosphate isomerase, EC 5.3.1.13
   D-Ribulose 5-phosphate ⇌ D-Arabinose 5-phosphate  (cytosol)
   Genes: WP_006802823.1

2. Fructose-1-phosphate kinase, EC 2.7.1.56
   ATP + D-Fructose 1-phosphate → ADP + D-Fructose 1,6-bisphosphate + H+  (cytosol)

3. Glycerol-3-phosphate dehydrogenase (NADP), EC 1.1.1.94
   Glycerol 3-phosphate + NADP+ ⇌ Dihydroxyacetone phosphate + H+ + NADPH  (cytosol)
   Genes: WP_006801783.1

4. Galactokinase, EC 2.7.1.6
   ATP + D-Galactose ⇌ ADP + Alpha-D-Galactose 1-phosphate + H+  (cytosol)
   Genes: WP_006803055.1

5. UDPglucose--hexose-1-phosphate uridylyltransferase, EC 2.7.7.12
   Alpha-D-Galactose 1-phosphate + UDPglucose ⇌ D-Glucose 1-phosphate + UDPgalactose  (cytosol)

6. Phosphoglucomutase, EC 5.4.2.5
   D-Glucose 1-phosphate ⇌ D-Glucose 6-phosphate  (cytosol)
   Genes: WP_006802477.1

7. UDPglucose 4-epimerase, EC 5.1.3.2
   UDPglucose ⇌ UDPgalactose  (cytosol)
   Genes: WP_006802057.1 or WP_006802180.1

8. Glycine transaminase, EC 2.6.1.44
   L-Glutamate + Glyoxylate → 2-Oxoglutarate + Glycine  (cytosol)

9. Hexokinase (D-mannose:ATP), EC 2.7.1.7
   ATP + D-Mannose → ADP + H+ + D-Mannose 6-phosphate  (cytosol)

10. Mannose-6-phosphate isomerase, EC 5.3.1.8
   D-Mannose 6-phosphate ⇌ D-Fructose 6-phosphate  (cytosol)
   Genes: WP_006803057.1

11. Phosphomannomutase, EC 5.4.2.8
   D-Mannose 1-phosphate ⇌ D-Mannose 6-phosphate  (cytosol)
   Genes: WP_006802797.1 or WP_006803057.1

12. Ketoinositol reductase
   Myo-Inositol + NADP+ ⇌ H+ + NADPH + 2-Inosose  (cytosol)

13. Phosphoglycolate phosphatase, EC 3.1.3.18
   2-Phosphoglycolate + H2O → Glycolate + Phosphate  (cytosol)
   Genes: WP_006801873.1

14. 3-methyl-2-oxobutanoate dehydrogenase (ferredoxin)
   3-Methyl-2-oxobutanoate + CoA + Ferredoxin (oxidized form 4:2) ⇌ CO2 + H+ + Isobutyryl-CoA + Ferredoxin (reduced form 4:2)  (cytosol)

15. Acetate-CoA ligase (ADP-forming), EC 6.2.1.13
   ATP + CoA + Propionate (n-C3:0) → ADP + Phosphate + Propanoyl-CoA  (cytosol)

16. 2-methylcitrate synthase, EC 2.3.3.5
   H2O + Oxaloacetate + Propanoyl-CoA → 2-Methylcitrate + CoA + H+  (cytosol)

17. 2-methylcitrate dehydratase, EC 4.2.1.79
   2-Methylcitrate → Cis-2-Methylaconitate + H2O  (cytosol)

18. 2-methylisocitrate dehydratase, EC 4.2.1.99
   Cis-2-Methylaconitate + H2O ⇌ Methylisocitrate  (cytosol)
   Genes: WP_040498506.1

19. Methylisocitrate lyase, EC 4.1.3.30
   Methylisocitrate ⇌ Pyruvate + Succinate  (cytosol)
   Genes: WP_006801933.1

20. Phosphate acetyltransferase, EC 2.3.1.8
   Phosphate + Propanoyl-CoA → CoA + Propanoyl phosphate  (cytosol)
   Genes: WP_006802805.1

21. Propionate kinase, EC 2.7.2.15
   ADP + Propanoyl phosphate ⇌ ATP + Propionate (n-C3:0)  (cytosol)
   Genes: WP_006802806.1

Genes: WP_006802823.1, WP_006801783.1, WP_006803055.1, WP_006803057.1, WP_006801933.1, WP_040498506.1, WP_006801873.1, WP_006802477.1, WP_006802797.1, WP_006802806.1, WP_006802805.1, WP_006802057.1, WP_006802180.1